Purine metabolism in Clostridium sp. M62/1
Subsystem of Clostridium sp M62/1 (cgj-tang/MAMBO_MCMC_run), a genome-scale metabolic model of Clostridium sp. M62/1. It holds 3 reactions and 3 genes.
The model file names no subsystems; reactions are grouped by the subsystem or pathway that their identifiers have in BiGG, VMH, KEGG or MetaCyc, so a group may be only a fragment of its pathway.

- Glycine + 2 H+ + NADH + phosphate => Acetyl phosphate + H2O + NAD+ + Ammonium in the cytosol. Glycine reductase (EC 1.21.4.2), no gene assigned.
- Guanosine + H2O => Guanine + D-ribose in the cytosol. Guanosine ribohydrolase (EC 3.2.2.1), encoded by 0000000.0.peg.1695 or 0000000.0.peg.177 or 0000000.0.peg.3442.
- ATP + IDP(3-) <=> ADP + ITP(3-) in the cytosol. nucleoside-diphosphate kinase (ATP:IDP) (EC 2.7.4.6), no gene assigned.

Genes: 0000000.0.peg.1695, 0000000.0.peg.177, 0000000.0.peg.3442